Galactose metabolism in Lactobacillus crispatus
Subsystem of Lactobacillus crispatus strain UMNLC24 (Tjmoutinho/Lactobacillus), a genome-scale metabolic model of Lactobacillus crispatus. It holds 13 reactions and 11 genes.
The model file names no subsystems; reactions are grouped by the subsystem or pathway that their identifiers have in BiGG, VMH, KEGG or MetaCyc, so a group may be only a fragment of its pathway.

- UTP + D-Tagatose 6-phosphate <=> UDP + H+ + D-Tagatose 1,6-biphosphate in the cytosol. UTP:D-Tagatose 6-phosphate 1-phosphotransferase (EC 2.7.1.11), encoded by 47770__SBML_DOTWSBML_DOT__peg_._368 or 47770__SBML_DOTWSBML_DOT__peg_._369.
- CTP + D-Tagatose 6-phosphate <=> H+ + CDP + D-Tagatose 1,6-biphosphate in the cytosol. CTP:D-Tagatose 6-phosphate 1-phosphotransferase (EC 2.7.1.11), encoded by 47770__SBML_DOTWSBML_DOT__peg_._368 or 47770__SBML_DOTWSBML_DOT__peg_._369.
- ATP + D-Tagatose 6-phosphate <=> ADP + H+ + D-Tagatose 1,6-biphosphate in the cytosol. ATP:D-tagatose-6-phosphate 1-phosphotransferase (EC 2.7.1.11, 2.7.1.144, 2.7.1.56), encoded by 47770__SBML_DOTWSBML_DOT__peg_._1821 or 47770__SBML_DOTWSBML_DOT__peg_._1721 or (47770__SBML_DOTWSBML_DOT__peg_._368 or 47770__SBML_DOTWSBML_DOT__peg_._369) or 47770__SBML_DOTWSBML_DOT__peg_._1518.
- ITP + D-Tagatose 6-phosphate <=> H+ + IDP + D-Tagatose 1,6-biphosphate in the cytosol. ITP:D-Tagatose 6-phosphate 1-phosphotransferase (EC 2.7.1.11), encoded by 47770__SBML_DOTWSBML_DOT__peg_._368 or 47770__SBML_DOTWSBML_DOT__peg_._369.
- UDP-glucose <=> UDP-galactose in the cytosol. UDPglucose 4-epimerase (EC 5.1.3.2), encoded by 47770__SBML_DOTWSBML_DOT__peg_._1512.
- UDP-galactose <=> UDP-D-galacto-1,4-furanose in the cytosol. UDP-D-galactopyranose furanomutase (EC 5.4.99.9), encoded by 47770__SBML_DOTWSBML_DOT__peg_._1772.
- UTP + D-Galactose 1-phosphate <=> PPi + UDP-galactose in the cytosol. UTP:alpha-D-galactose-1-phosphate uridylyltransferase (EC 2.7.7.10), encoded by 47770__SBML_DOTWSBML_DOT__peg_._1519 or 47770__SBML_DOTWSBML_DOT__peg_._1870.
- H2O + Stachyose => Galactose + Melitose in the cytosol. a-galactosidase (stachyose) (EC 3.2.1.22), encoded by 47770__SBML_DOTWSBML_DOT__peg_._1527.
- H2O + Melibiose <=> D-Glucose + Galactose in the cytosol. melibiose galactohydrolase (EC 3.2.1.22), encoded by 47770__SBML_DOTWSBML_DOT__peg_._1527.
- ATP + Galactose <=> ADP + H+ + D-Galactose 1-phosphate in the cytosol. ATP:D-galactose 1-phosphotransferase (EC 2.7.1.6), encoded by 47770__SBML_DOTWSBML_DOT__peg_._1518.
- H2O + Melitose => Sucrose + Galactose in the cytosol. Raffinose galactohydrolase (EC 3.2.1.22), encoded by 47770__SBML_DOTWSBML_DOT__peg_._1527.
- H2O + Sucrose => D-Glucose + D-Fructose in the cytosol. sucrose glucohydrolase (EC 3.2.1.10, 3.2.1.20, 3.2.1.48), encoded by 47770__SBML_DOTWSBML_DOT__peg_._2078.
- H2O + Manninotriose => Galactose + Melibiose in the cytosol. rxn03838 (EC 3.2.1.22), encoded by 47770__SBML_DOTWSBML_DOT__peg_._1527.